One subsystem of SRR9206473.asm1 (Gibbons-Lab/2021_microbiome_course_data), a genome-scale metabolic model of an organism or community that the file does not name: 4 reactions and 2 genes.
The model file names no subsystems; reactions are grouped by the subsystem or pathway that their identifiers have in BiGG, VMH, KEGG or MetaCyc, so a group may be only a fragment of its pathway.

reaction | equation | compartment | EC | gene rule | PMID
Alpha-glucuronidase, de-branching xylan | H2O + Xylan (4 backbone units, 1 glcur side chain) <-> D-Glucuronate + Xylotetraose | cytosol | - | - | -
Exo-xylosidase | 3 H2O + Xylotetraose <-> 4 D-Xylose | cytosol | - | k141_1485_20 or k141_1930_71 | -
Exo-xylosidase | 2 H2O + Xylotriose <-> 3 D-Xylose | cytosol | - | k141_1485_20 or k141_1930_71 | -
Exo-xylosidase | H2O + Xylobiose <-> 2 D-Xylose | cytosol | - | k141_1485_20 or k141_1930_71 | -

Subsystem: Xylan Metabolism